Biotin metabolism - Mycobacterium tuberculosis Haarlem
KEGG pathway mtul00780
Organism: Mycobacterium tuberculosis Haarlem (Prokaryotes > Bacteria > Actinomycetota > Mycobacterium)
The steps and any description are KEGG's general ones. This genome's genes are matched to them by orthology.
Class: Metabolism > Metabolism of cofactors and vitamins

Biotin biosynthesis, pimeloyl-ACP/CoA => biotin (module M00123, complete in this genome)
1) Pimeloyl-[acyl-carrier protein] => 8-Amino-7-oxononanoate. Pimeloyl-[acyl-carrier protein] + L-Alanine <=> 8-Amino-7-oxononanoate + Acyl-carrier protein + CO2 (R10124, EC 2.3.1.47). Catalysed by 8-amino-7-oxononanoate synthase: TBHG_00032, TBHG_01547.
2) New starting compound: Pimeloyl-CoA => 8-Amino-7-oxononanoate. Pimeloyl-CoA + L-Alanine <=> 8-Amino-7-oxononanoate + CoA + CO2 (R03210, EC 2.3.1.47). Catalysed by 8-amino-7-oxononanoate synthase: TBHG_00032, TBHG_01547.
3) 8-Amino-7-oxononanoate => 7,8-Diaminononanoate. S-Adenosyl-L-methionine + 8-Amino-7-oxononanoate <=> S-Adenosyl-4-methylthio-2-oxobutanoate + 7,8-Diaminononanoate (R03231, EC 2.6.1.62). Catalysed by adenosylmethionine---8-amino-7-oxononanoate aminotransferase: TBHG_01546.
4) 7,8-Diaminononanoate => Dethiobiotin. ATP + 7,8-Diaminononanoate + CO2 <=> ADP + Orthophosphate + Dethiobiotin (R03182, EC 6.3.3.3). Catalysed by dethiobiotin synthetase: TBHG_01548.
5) Dethiobiotin => Biotin. Dethiobiotin + Sulfur donor + 2 S-Adenosyl-L-methionine + 2 e- + 2 H+ <=> Biotin + 2 L-Methionine + 2 5'-Deoxyadenosine (R01078, EC 2.8.1.6). Catalysed by biotin synthase: TBHG_01551.

Further reactions
  3-Ketoglutaryl-[acp] methyl ester => 3-Hydroxyglutaryl-[acp] methyl ester. 3-Ketoglutaryl-[acp] methyl ester + NADPH + H+ <=> 3-Hydroxyglutaryl-[acp] methyl ester + NADP+ (R10116, EC 1.1.1.100). Catalysed by 3-oxoacyl-[acyl-carrier protein] reductase: TBHG_03499, TBHG_01337, TBHG_00242.
  3-Ketopimeloyl-[acp] methyl ester => 3-Hydroxypimeloyl-[acp] methyl ester. 3-Ketopimeloyl-[acp] methyl ester + NADPH + H+ <=> 3-Hydroxypimeloyl-[acp] methyl ester + NADP+ (R10120, EC 1.1.1.100). Catalysed by 3-oxoacyl-[acyl-carrier protein] reductase: TBHG_03499, TBHG_01337, TBHG_00242.
  8-Amino-7-(carboxyamino)nonanoate => Dethiobiotin. 8-Amino-7-(carboxyamino)nonanoate + ATP <=> Dethiobiotin + ADP + Orthophosphate (R12934, EC 6.3.3.3). Catalysed by dethiobiotin synthetase: TBHG_01548.
  Biotin => Biotinyl-5'-AMP. ATP + Biotin <=> Diphosphate + Biotinyl-5'-AMP (R01074, EC 6.3.4.15). Catalysed by BirA family transcriptional regulator, biotin operon repressor / biotin---[acetyl-CoA-carboxylase] ligase: TBHG_03215.
  Biotinyl-5'-AMP => Holo-[carboxylase]. Biotinyl-5'-AMP + Apo-[carboxylase] <=> AMP + Holo-[carboxylase] (R05145, EC 6.3.4.15). Catalysed by BirA family transcriptional regulator, biotin operon repressor / biotin---[acetyl-CoA-carboxylase] ligase: TBHG_03215.
  Biotin sulfoxide => Biotin. Biotin sulfoxide + NADPH + H+ <=> Biotin + NADP+ + H2O (R10127, EC 1.-.-.-). Catalysed by biotin/methionine sulfoxide reductase: TBHG_01420.

Modules complete in this genome
  Biotin biosynthesis, pimeloyl-ACP/CoA => biotin (M00123)
